A KEGG organism pathway
Organism: Rahnella aceris ZF458 (Prokaryotes > Bacteria > Enterobacteria > Rahnella) (part 2 of 2)
Projected from a reference pathway through KEGG orthologs, so not all of it need apply to this organism.

Further reactions:
L-Serine <=> O-Acetyl-L-serine. L-Serine + Acetyl-CoA <=> O-Acetyl-L-serine + CoA (R00586, EC 2.3.1.30). Catalysed by serine O-acetyltransferase: cysE (JHW33_16055).
Hydrogen sulfide + O-Acetyl-L-serine <=> Acetate + L-Cysteine. O-Acetyl-L-serine + Hydrogen sulfide <=> L-Cysteine + Acetate (R00897, EC 2.5.1.47). Catalysed by cysteine synthase: JHW33_10925, cysK (JHW33_22245).
L-Serine <=> 5,10-Methylenetetrahydromethanopterin. L-Serine + 5,6,7,8-Tetrahydromethanopterin <=> 5,10-Methylenetetrahydromethanopterin + Glycine + H2O (R09099, EC 2.1.2.1). Catalysed by glycine hydroxymethyltransferase: JHW33_21850.
2-Phospho-D-glycerate <=> 3-Phospho-D-glycerate (R01518, EC 5.4.2.11, 5.4.2.12). Catalysed by 2,3-bisphosphoglycerate-dependent phosphoglycerate mutase: gpmA (JHW33_09810); 2,3-bisphosphoglycerate-independent phosphoglycerate mutase: gpmM (JHW33_16080); 2,3-bisphosphoglycerate-dependent phosphoglycerate mutase: gpmB (JHW33_13230).
alpha-D-Glucose 6-phosphate <=> beta-D-Fructose 6-phosphate (R02740, EC 5.3.1.9). Catalysed by glucose-6-phosphate isomerase: pgi.
3-Fumarylpyruvate <=> Fumarate + Pyruvate. 3-Fumarylpyruvate + H2O <=> Fumarate + Pyruvate (R01085, EC 3.7.1.20). Catalysed by fumarylpyruvate hydrolase: JHW33_02865.
4-Hydroxybenzoate <=> Phenol. 4-Hydroxybenzoate <=> Phenol + CO2 (R01238, EC 4.1.1.61). Catalysed by flavin prenyltransferase: JHW33_00685.
Formate <=> CO2. Formate + NAD+ <=> H+ + CO2 + NADH (R00519, EC 1.17.1.9). Catalysed by formate dehydrogenase iron-sulfur subunit: fdxH (JHW33_16850); formate dehydrogenase subunit gamma: fdoI (JHW33_16855).
S-(Hydroxymethyl)glutathione <=> S-Formylglutathione. S-(Hydroxymethyl)glutathione + NAD+ <=> S-Formylglutathione + NADH + H+ (R06983, EC 1.1.1.284). Catalysed by S-(hydroxymethyl)glutathione dehydrogenase / alcohol dehydrogenase: JHW33_01510.
S-Formylglutathione <=> Formate. S-Formylglutathione + H2O <=> Formate + Glutathione (R00527, EC 3.1.2.12). Catalysed by S-formylglutathione hydrolase: fghA (JHW33_01505).
D-Gluconic acid <=> 6-Phospho-D-gluconate. ATP + D-Gluconic acid <=> ADP + 6-Phospho-D-gluconate (R01737, EC 2.7.1.12). Catalysed by gluconokinase: gntK (JHW33_05130), JHW33_17600.
D-Gluconic acid <=> 2-Keto-D-gluconic acid. D-Gluconic acid + NADP+ <=> 2-Keto-D-gluconic acid + NADPH + H+ (R01739, EC 1.1.1.215). Catalysed by glyoxylate/hydroxypyruvate/2-ketogluconate reductase: ghrB.
D-Gluconic acid <=> 2-Keto-D-gluconic acid. D-Gluconic acid + FAD <=> 2-Keto-D-gluconic acid + FADH2 (R01741, EC 1.1.99.3). Catalysed by gluconate 2-dehydrogenase alpha chain: JHW33_06305, JHW33_23475; gluconate 2-dehydrogenase gamma chain: JHW33_06300, JHW33_23480.
2-Dehydro-3-deoxy-D-gluconate <=> (4S)-4,6-Dihydroxy-2,5-dioxohexanoate. 2-Dehydro-3-deoxy-D-gluconate + NAD+ <=> (4S)-4,6-Dihydroxy-2,5-dioxohexanoate + NADH + H+ (R01542, EC 1.1.1.127). Catalysed by 2-dehydro-3-deoxy-D-gluconate 5-dehydrogenase: kduD (JHW33_08180), kduD (JHW33_24075).
L-Aspartate 4-semialdehyde <=> (2S,4S)-4-Hydroxy-2,3,4,5-tetrahydrodipicolinate. L-Aspartate 4-semialdehyde + Pyruvate <=> (2S,4S)-4-Hydroxy-2,3,4,5-tetrahydrodipicolinate + H2O (R10147, EC 4.3.3.7). Catalysed by 4-hydroxy-tetrahydrodipicolinate synthase: dapA (JHW33_07785), dapA (JHW33_10555), JHW33_12115, JHW33_24155, JHW33_25755.
L-2,4-Diaminobutanoate <=> 1,3-Diaminopropane. L-2,4-Diaminobutanoate <=> 1,3-Diaminopropane + CO2 (R07650, EC 4.1.1.86). Catalysed by L-2,4-diaminobutyrate decarboxylase: JHW33_06785, JHW33_24850.
3-Hydroxypimeloyl-CoA <=> 3-Oxopimeloyl-CoA. 3-Hydroxypimeloyl-CoA + NAD+ <=> 3-Oxopimeloyl-CoA + NADH + H+ (R05305, EC 1.1.1.35). Catalysed by 3-hydroxyacyl-CoA dehydrogenase / enoyl-CoA hydratase / 3-hydroxybutyryl-CoA epimerase: fadJ; 3-hydroxyacyl-CoA dehydrogenase / enoyl-CoA hydratase / 3-hydroxybutyryl-CoA epimerase / enoyl-CoA isomerase: fadB.
3-Oxopimeloyl-CoA <=> Glutaryl-CoA. 3-Oxopimeloyl-CoA + CoA <=> Glutaryl-CoA + Acetyl-CoA (R05586, EC 2.3.1.16). Catalysed by acetyl-CoA acyltransferase: fadI, fadA.
Xanthine <=> Urate. Xanthine + NAD+ + H2O <=> Urate + NADH + H+ (R02103, EC 1.17.1.4). Catalysed by xanthine dehydrogenase small subunit: xdhA (JHW33_05745); xanthine dehydrogenase large subunit: xdhB (JHW33_05750).
5-Hydroxyisourate <=> 5-Hydroxy-2-oxo-4-ureido-2,5-dihydro-1H-imidazole-5-carboxylate. 5-Hydroxyisourate + H2O <=> 5-Hydroxy-2-oxo-4-ureido-2,5-dihydro-1H-imidazole-5-carboxylate (R06601, EC 3.5.2.17). Catalysed by 5-hydroxyisourate hydrolase: uraH (JHW33_21415).
5-Hydroxy-2-oxo-4-ureido-2,5-dihydro-1H-imidazole-5-carboxylate <=> (S)-Allantoin. 5-Hydroxy-2-oxo-4-ureido-2,5-dihydro-1H-imidazole-5-carboxylate <=> (S)-Allantoin + CO2 (R06604, EC 4.1.1.97). Catalysed by 2-oxo-4-hydroxy-4-carboxy-5-ureidoimidazoline decarboxylase: uraD (JHW33_21410).
(S)-Allantoin <=> Allantoate. (S)-Allantoin + H2O <=> Allantoate (R02425, EC 3.5.2.5). Catalysed by allantoinase: allB (JHW33_18090); allantoinase: puuE (JHW33_21350).
Ammonia <=> L-Glutamine. ATP + L-Glutamate + Ammonia <=> ADP + Orthophosphate + L-Glutamine (R00253, EC 6.3.1.2). Catalysed by glutamine synthetase: glnA (JHW33_16330).
(S)-Ureidoglycolate <=> Oxalureate. (S)-Ureidoglycolate + NAD+ <=> Oxalureate + NADH + H+ (R02935, EC 1.1.1.350). Catalysed by ureidoglycolate dehydrogenase (NAD+): allD (JHW33_18115).
(S)-Ureidoglycolate <=> Oxalureate. (S)-Ureidoglycolate + NADP+ <=> Oxalureate + NADPH + H+ (R02936, EC 1.1.1.154). Catalysed by ureidoglycolate dehydrogenase (NAD+): allD.
Allantoate <=> (S)-Ureidoglycine. Allantoate + H2O <=> (S)-Ureidoglycine + Ammonia + CO2 (R02423, EC 3.5.3.9). Catalysed by allantoate deiminase: allC (JHW33_18110), hpxK (JHW33_21405).
(S)-Ureidoglycine <=> (S)-Ureidoglycolate. (S)-Ureidoglycine + H2O <=> (S)-Ureidoglycolate + Ammonia (R05554, EC 3.5.3.26). Catalysed by (S)-ureidoglycine aminohydrolase: JHW33_18105.
(S)-Allantoin <=> (R)(-)-Allantoin (R03925, EC 5.1.99.3). Catalysed by allantoin racemase: JHW33_21345.
Urate <=> 5-Hydroxyisourate. Urate + NADH + H+ + Oxygen <=> 5-Hydroxyisourate + NAD+ + H2O (R09514, EC 1.14.13.113). Catalysed by FAD-dependent urate hydroxylase: hpxO (JHW33_14625).
Dimethyl sulfide <=> Dimethyl sulfoxide. Dimethyl sulfide + Menaquinone + H2O <=> Dimethyl sulfoxide + Menaquinol (R09501, EC 1.8.5.3). Catalysed by anaerobic dimethyl sulfoxide reductase subunit A: dmsA (JHW33_01725); anaerobic dimethyl sulfoxide reductase subunit B: dmsB (JHW33_01730); anaerobic dimethyl sulfoxide reductase subunit C: JHW33_01735.
3'-Phosphoadenylyl sulfate <=> Adenylyl sulfate. 3'-Phosphoadenylyl sulfate + H2O <=> Adenylyl sulfate + Orthophosphate (R00508, EC 3.1.3.7). Catalysed by 3'(2'), 5'-bisphosphate nucleotidase: cysQ (JHW33_18895).
O-Succinyl-L-homoserine + Hydrogen sulfide <=> L-Homocysteine + Succinate (R01288, EC 2.5.1.48). Catalysed by cystathionine gamma-synthase: metB (JHW33_15930).
Nitrogen <=> Ammonia. 16 ATP + Nitrogen + 8 Reduced ferredoxin + 8 H+ + 16 H2O <=> 16 Orthophosphate + 16 ADP + 8 Oxidized ferredoxin + 2 Ammonia + Hydrogen (R05185, EC 1.18.6.1). Catalysed by nitrogenase molybdenum-iron protein alpha chain: nifD; nitrogenase iron protein NifH: nifH; nitrogenase molybdenum-iron protein beta chain: nifK.
Thiosulfate <=> Sulfite. Thiosulfate + Cyanide ion <=> Sulfite + Thiocyanate (R01931, EC 2.8.1.1). Catalysed by thiosulfate/3-mercaptopyruvate sulfurtransferase: JHW33_05250, sseA (JHW33_11295); thiosulfate sulfurtransferase: glpE (JHW33_17675).
Parapyruvate <=> Pyruvate. Parapyruvate <=> 2 Pyruvate (R00008, EC 4.1.3.17). Catalysed by 4-hydroxy-4-methyl-2-oxoglutarate aldolase: JHW33_03830.
Carbamoyl phosphate <=> Ammonia + CO2. ATP + Ammonia + HCO3- <=> ADP + Carbamoyl phosphate + H2O (R00150, EC 2.7.2.2). Catalysed by carbamate kinase: arcC (JHW33_13790).
D-Glucose 1-phosphate <=> UDP-glucose. UTP + D-Glucose 1-phosphate <=> Diphosphate + UDP-glucose (R00289, EC 2.7.7.9). Catalysed by UTP--glucose-1-phosphate uridylyltransferase: galU (JHW33_02955).
UDP-glucose <=> UDP-glucuronate. UDP-glucose + H2O + 2 NAD+ <=> UDP-glucuronate + 2 NADH + 2 H+ (R00286, EC 1.1.1.22). Catalysed by UDPglucose 6-dehydrogenase: JHW33_03945.
4-Carboxy-4-hydroxy-2-oxoadipate <=> Pyruvate + Oxaloacetate. 4-Carboxy-4-hydroxy-2-oxoadipate <=> Oxaloacetate + Pyruvate (R00350, EC 4.1.3.17). Catalysed by 4-hydroxy-4-methyl-2-oxoglutarate aldolase: JHW33_03830.
O-Phospho-L-serine <=> L-Serine. O-Phospho-L-serine + H2O <=> L-Serine + Orthophosphate (R00582, EC 3.1.3.3). Catalysed by phosphoserine phosphatase: serB (JHW33_13295).
(R)-Lactate <=> Pyruvate. (R)-Lactate + NAD+ <=> Pyruvate + NADH + H+ (R00704, EC 1.1.1.28). Catalysed by D-lactate dehydrogenase (quinone): dld (JHW33_09550); D-lactate dehydrogenase: JHW33_06390.
Ethanol <=> Acetaldehyde. Ethanol + NADP+ <=> Acetaldehyde + NADPH + H+ (R00746, EC 1.1.1.2). Catalysed by alcohol/geraniol dehydrogenase (NADP+): JHW33_19820; alcohol dehydrogenase (NADP+): JHW33_05100.
Ethanol <=> Acetaldehyde. Ethanol + NAD+ <=> Acetaldehyde + NADH + H+ (R00754, EC 1.1.1.1). Catalysed by S-(hydroxymethyl)glutathione dehydrogenase / alcohol dehydrogenase: JHW33_01510; acetaldehyde dehydrogenase / alcohol dehydrogenase: adhE; alcohol dehydrogenase: fucO (JHW33_13450), JHW33_24695.
D-Fructose 1-phosphate <=> Glycerone phosphate. D-Fructose 1-phosphate <=> Glycerone phosphate + D-Glyceraldehyde (R02568, EC 4.1.2.13). Catalysed by fructose-bisphosphate aldolase, class II: fbaA; fructose-bisphosphate aldolase, class I: fbaB.
D-Glucose 1-phosphate <=> alpha-D-Glucose. D-Glucose 1-phosphate + H2O <=> alpha-D-Glucose + Orthophosphate (R00947, EC 3.1.3.10). Catalysed by glucose-1-phosphatase: agp (JHW33_11310); glucose-1-phosphatase: yihX (JHW33_16320).
alpha-D-Glucose <=> beta-D-Glucose (R01602, EC 5.1.3.3). Catalysed by aldose 1-epimerase: galM (JHW33_09800).
beta-D-Glucose <=> beta-D-Glucose 6-phosphate. ATP + beta-D-Glucose <=> ADP + beta-D-Glucose 6-phosphate (R01600, EC 2.7.1.2). Catalysed by glucokinase: glk (JHW33_00015).
alpha-D-Glucose <=> alpha-D-Glucose 6-phosphate. ATP + alpha-D-Glucose <=> ADP + alpha-D-Glucose 6-phosphate (R01786, EC 2.7.1.2). Catalysed by glucokinase: glk.
D-Glucose 1-phosphate <=> alpha-D-Glucose 6-phosphate (R00959, EC 5.4.2.2). Catalysed by phosphoglucomutase: pgm (JHW33_10060).
Butanal <=> Butanoyl-CoA. Butanal + CoA + NAD+ <=> Butanoyl-CoA + NADH + H+ (R01172, EC 1.2.1.10). Catalysed by acetaldehyde dehydrogenase / alcohol dehydrogenase: adhE.
Butanoyl-CoA <=> Crotonoyl-CoA. Butanoyl-CoA + NAD+ <=> Crotonoyl-CoA + NADH + H+ (R01171, EC 1.3.1.44). Catalysed by enoyl-[acyl-carrier protein] reductase / trans-2-enoyl-CoA reductase (NAD+): JHW33_25570.
Benzoyl phosphate <=> Benzoate. Benzoyl phosphate + H2O <=> Benzoate + Orthophosphate (R01421, EC 3.6.1.7). Catalysed by acylphosphatase: yccX (JHW33_02050).
D-Glucuronate <=> D-Fructuronate (R01482, EC 5.3.1.12). Catalysed by glucuronate isomerase: uxaC.
Pyridoxine <=> Pyridoxal. Pyridoxine + NADP+ <=> Pyridoxal + NADPH + H+ (R01708, EC 1.1.1.65). Catalysed by pyridoxine 4-dehydrogenase: JHW33_24670.
Pyridoxamine <=> Pyridoxal. Pyridoxamine + H2O + Oxygen <=> Pyridoxal + Ammonia + Hydrogen peroxide (R01710, EC 1.4.3.5). Catalysed by pyridoxamine 5'-phosphate oxidase: pdxH (JHW33_07805).
Pyridoxine <=> Pyridoxal. Pyridoxine + Oxygen <=> Pyridoxal + Hydrogen peroxide (R01711, EC 1.4.3.5). Catalysed by pyridoxamine 5'-phosphate oxidase: pdxH.
L-Homoserine <=> O-Phospho-L-homoserine. ATP + L-Homoserine <=> ADP + O-Phospho-L-homoserine (R01771, EC 2.7.1.39). Catalysed by homoserine kinase: thrB (JHW33_13195).
O-Phospho-L-homoserine <=> L-Threonine. O-Phospho-L-homoserine + H2O <=> L-Threonine + Orthophosphate (R01466, EC 4.2.3.1). Catalysed by threonine synthase: thrC (JHW33_13190).
L-Threonine <=> Glycine. L-Threonine <=> Glycine + Acetaldehyde (R00751, EC 4.1.2.48). Catalysed by threonine aldolase: ltaE (JHW33_01620).
L-Homoserine <=> L-Aspartate 4-semialdehyde. L-Homoserine + NAD+ <=> L-Aspartate 4-semialdehyde + NADH + H+ (R01773, EC 1.1.1.3). Catalysed by bifunctional aspartokinase / homoserine dehydrogenase 1: thrA; bifunctional aspartokinase / homoserine dehydrogenase 2: JHW33_15925.
L-Homoserine <=> L-Aspartate 4-semialdehyde. L-Homoserine + NADP+ <=> L-Aspartate 4-semialdehyde + NADPH + H+ (R01775, EC 1.1.1.3). Catalysed by bifunctional aspartokinase / homoserine dehydrogenase 1: thrA; bifunctional aspartokinase / homoserine dehydrogenase 2: JHW33_15925.
L-Homoserine <=> O-Succinyl-L-homoserine. Succinyl-CoA + L-Homoserine <=> CoA + O-Succinyl-L-homoserine (R01777, EC 2.3.1.46). Catalysed by homoserine O-succinyltransferase/O-acetyltransferase: metA (JHW33_14910).
Pectin <=> Pectate. Pectin + n H2O <=> n Methanol + Pectate (R02362, EC 3.1.1.11). Catalysed by pectinesterase: JHW33_09715.
Pectate <=> 4-(4-Deoxy-alpha-D-gluc-4-enuronosyl)-D-galacturonate. Pectate <=> 4-(4-Deoxy-alpha-D-gluc-4-enuronosyl)-D-galacturonate + Pectate (R02361, EC 4.2.2.9). Catalysed by pectate disaccharide-lyase: JHW33_24235.
4-(4-Deoxy-alpha-D-gluc-4-enuronosyl)-D-galacturonate <=> 5-Dehydro-4-deoxy-D-glucuronate. 4-(4-Deoxy-alpha-D-gluc-4-enuronosyl)-D-galacturonate <=> 2 5-Dehydro-4-deoxy-D-glucuronate (R04382, EC 4.2.2.6). Catalysed by oligogalacturonide lyase: JHW33_24090.
L-Rhamnose <=> L-Rhamnulose (R02437, EC 5.3.1.14). Catalysed by L-rhamnose isomerase: JHW33_13440.
L-Rhamnulose <=> L-Rhamnulose 1-phosphate. ATP + L-Rhamnulose <=> ADP + L-Rhamnulose 1-phosphate (R03014, EC 2.7.1.5). Catalysed by rhamnulokinase: rhaB (JHW33_13435).
L-Rhamnulose 1-phosphate <=> (S)-Lactaldehyde + Glycerone phosphate. L-Rhamnulose 1-phosphate <=> Glycerone phosphate + (S)-Lactaldehyde (R02263, EC 4.1.2.19). Catalysed by rhamnulose-1-phosphate aldolase: rhaD (JHW33_13445).
(S)-Lactaldehyde <=> (S)-Lactate. (S)-Lactaldehyde + NAD+ + H2O <=> (S)-Lactate + NADH + H+ (R01446, EC 1.2.1.22). Catalysed by lactaldehyde dehydrogenase / glycolaldehyde dehydrogenase: aldA.
(S)-Lactate <=> Pyruvate. (S)-Lactate + NAD+ <=> Pyruvate + NADH + H+ (R00703, EC 1.1.1.27). Catalysed by L-lactate dehydrogenase: JHW33_10455.
2,4-Diketo-3-deoxy-L-fuconate <=> (S)-Lactate. 2,4-Diketo-3-deoxy-L-fuconate + H2O <=> (S)-Lactate + Pyruvate (R10691, EC 3.7.1.26). Catalysed by 2,4-didehydro-3-deoxy-L-rhamnonate hydrolase: JHW33_23685.
D-Mannonate <=> D-Fructuronate. D-Mannonate + NAD+ <=> D-Fructuronate + NADH + H+ (R02454, EC 1.1.1.57). Catalysed by fructuronate reductase: JHW33_01155.
N-Succinyl-LL-2,6-diaminoheptanedioate <=> LL-2,6-Diaminoheptanedioate. N-Succinyl-LL-2,6-diaminoheptanedioate + H2O <=> Succinate + LL-2,6-Diaminoheptanedioate (R02734, EC 3.5.1.18). Catalysed by succinyl-diaminopimelate desuccinylase: JHW33_02540, dapE (JHW33_10500).
LL-2,6-Diaminoheptanedioate <=> meso-2,6-Diaminoheptanedioate (R02735, EC 5.1.1.7). Catalysed by diaminopimelate epimerase: dapF (JHW33_03875), dapF (JHW33_15590).
meso-2,6-Diaminoheptanedioate <=> L-Lysine. meso-2,6-Diaminoheptanedioate <=> L-Lysine + CO2 (R00451, EC 4.1.1.20). Catalysed by diaminopimelate decarboxylase: lysA (JHW33_20755).
Oxamate + Carbamoyl phosphate <=> Oxalureate. Carbamoyl phosphate + Oxamate <=> Orthophosphate + Oxalureate (R02937, EC 2.1.3.5). Catalysed by oxamate carbamoyltransferase: JHW33_21360; oxamate carbamoyltransferase subunit AllF: fdrA (JHW33_18120); oxamate carbamoyltransferase subunit AllG: JHW33_18125; oxamate carbamoyltransferase subunit AllH: JHW33_18130.
D-Fructose <=> D-Fructose 1-phosphate. Protein N(pi)-phospho-L-histidine + D-Fructose <=> Protein histidine + D-Fructose 1-phosphate (R03232, EC 2.7.1.202). Catalysed by fructose PTS system EIIBC or EIIC component: fruA (JHW33_01190).
2-Carboxy-2,5-dihydro-5-oxofuran-2-acetate <=> 2-Oxo-2,3-dihydrofuran-5-acetate. 2-Carboxy-2,5-dihydro-5-oxofuran-2-acetate <=> 2-Oxo-2,3-dihydrofuran-5-acetate + CO2 (R03470, EC 4.1.1.44). Catalysed by 4-carboxymuconolactone decarboxylase: JHW33_00195.
D-Allose <=> D-Allose 6-phosphate. ATP + D-Allose <=> ADP + D-Allose 6-phosphate (R03576, EC 2.7.1.55). Catalysed by allose kinase: alsK (JHW33_11685).
Geraniol <=> Geranial. Geraniol + NADP+ <=> Geranial + NADPH + H+ (R03581, EC 1.1.1.183). Catalysed by alcohol/geraniol dehydrogenase (NADP+): JHW33_19820.
7-Methyl-3-oxo-6-octenoyl-CoA <=> 5-Methylhex-4-enoyl-CoA + Acetyl-CoA. 7-Methyl-3-oxo-6-octenoyl-CoA + CoA <=> 5-Methylhex-4-enoyl-CoA + Acetyl-CoA (R08091, EC 2.3.1.16). Catalysed by acetyl-CoA acyltransferase: fadI, fadA.
(2E)-5-Methylhexa-2,4-dienoyl-CoA <=> 3-Hydroxy-5-methylhex-4-enoyl-CoA. (2E)-5-Methylhexa-2,4-dienoyl-CoA + H2O <=> 3-Hydroxy-5-methylhex-4-enoyl-CoA (R08093, EC 4.2.1.17). Catalysed by 3-hydroxyacyl-CoA dehydrogenase / enoyl-CoA hydratase / 3-hydroxybutyryl-CoA epimerase: fadJ; 3-hydroxyacyl-CoA dehydrogenase / enoyl-CoA hydratase / 3-hydroxybutyryl-CoA epimerase / enoyl-CoA isomerase: fadB.
3-Hydroxy-5-methylhex-4-enoyl-CoA <=> 5-Methyl-3-oxo-4-hexenoyl-CoA. 3-Hydroxy-5-methylhex-4-enoyl-CoA + NAD+ <=> 5-Methyl-3-oxo-4-hexenoyl-CoA + NADH + H+ (R08094, EC 1.1.1.35). Catalysed by 3-hydroxyacyl-CoA dehydrogenase / enoyl-CoA hydratase / 3-hydroxybutyryl-CoA epimerase: fadJ; 3-hydroxyacyl-CoA dehydrogenase / enoyl-CoA hydratase / 3-hydroxybutyryl-CoA epimerase / enoyl-CoA isomerase: fadB.
5-Methyl-3-oxo-4-hexenoyl-CoA <=> 3-Methylcrotonyl-CoA. 5-Methyl-3-oxo-4-hexenoyl-CoA + CoA <=> 3-Methylcrotonyl-CoA + Acetyl-CoA (R08095, EC 2.3.1.16). Catalysed by acetyl-CoA acyltransferase: fadI, fadA.
(S)-4-Hydroxymandelate <=> 4-Hydroxyphenylglyoxylate. (S)-4-Hydroxymandelate + Acceptor <=> 4-Hydroxyphenylglyoxylate + Reduced acceptor (R04160, EC 1.1.99.31). Catalysed by (S)-mandelate dehydrogenase: JHW33_05990.
O-Phospho-L-serine <=> 3-Phosphonooxypyruvate. O-Phospho-L-serine + 2-Oxoglutarate <=> 3-Phosphonooxypyruvate + L-Glutamate (R04173, EC 2.6.1.52). Catalysed by phosphoserine aminotransferase: serC (JHW33_01775), JHW33_10520.
2,3,4,5-Tetrahydrodipicolinate <=> (2S,4S)-4-Hydroxy-2,3,4,5-tetrahydrodipicolinate. 2,3,4,5-Tetrahydrodipicolinate + NAD+ + H2O <=> (2S,4S)-4-Hydroxy-2,3,4,5-tetrahydrodipicolinate + NADH + H+ (R04198, EC 1.17.1.8). Catalysed by 4-hydroxy-tetrahydrodipicolinate reductase: dapB (JHW33_13095).
2,3,4,5-Tetrahydrodipicolinate <=> (2S,4S)-4-Hydroxy-2,3,4,5-tetrahydrodipicolinate. 2,3,4,5-Tetrahydrodipicolinate + NADP+ + H2O <=> (2S,4S)-4-Hydroxy-2,3,4,5-tetrahydrodipicolinate + NADPH + H+ (R04199, EC 1.17.1.8). Catalysed by 4-hydroxy-tetrahydrodipicolinate reductase: dapB.
Protoanemonin <=> cis-Acetylacrylate. Protoanemonin + H2O <=> cis-Acetylacrylate (R05510, EC 3.1.1.45). Catalysed by carboxymethylenebutenolidase: JHW33_00215, JHW33_15220.
2,3,4,5-Tetrahydrodipicolinate <=> N-Succinyl-2-L-amino-6-oxoheptanedioate. Succinyl-CoA + 2,3,4,5-Tetrahydrodipicolinate + H2O <=> CoA + N-Succinyl-2-L-amino-6-oxoheptanedioate (R04365, EC 2.3.1.117). Catalysed by 2,3,4,5-tetrahydropyridine-2,6-dicarboxylate N-succinyltransferase: dapD (JHW33_20985).
N-Succinyl-LL-2,6-diaminoheptanedioate <=> N-Succinyl-2-L-amino-6-oxoheptanedioate. N-Succinyl-LL-2,6-diaminoheptanedioate + 2-Oxoglutarate <=> N-Succinyl-2-L-amino-6-oxoheptanedioate + L-Glutamate (R04475, EC 2.6.1.17). Catalysed by acetylornithine/N-succinyldiaminopimelate aminotransferase: JHW33_18030.
(1E,3E)-4-Hydroxybuta-1,3-diene-1,2,4-tricarboxylate <=> (1E)-4-Oxobut-1-ene-1,2,4-tricarboxylate. (1E)-4-Oxobut-1-ene-1,2,4-tricarboxylate <=> (1E,3E)-4-Hydroxybuta-1,3-diene-1,2,4-tricarboxylate (R07839, EC 5.3.2.8). Catalysed by 4-oxalomesaconate tautomerase: JHW33_03825.
cis-4-Carboxymethylenebut-2-en-4-olide <=> 2-Maleylacetate. cis-4-Carboxymethylenebut-2-en-4-olide + H2O <=> 2-Maleylacetate (R03893, EC 3.1.1.45). Catalysed by carboxymethylenebutenolidase: JHW33_00215, JHW33_15220.
Chloroacetaldehyde <=> Chloroacetic acid. Chloroacetaldehyde + NAD+ + H2O <=> Chloroacetic acid + NADH + H+ (R05286, EC 1.2.1.3). Catalysed by aldehyde dehydrogenase (NAD+): JHW33_22670, JHW33_23105.
Chloroacetic acid <=> Glycolate. Chloroacetic acid + H2O <=> Glycolate + Hydrochloric acid (R05287, EC 3.8.1.3). Catalysed by haloacetate dehalogenase: JHW33_01390.
trans-3-Chloro-2-propene-1-ol <=> trans-3-Chloroallyl aldehyde. trans-3-Chloro-2-propene-1-ol + NAD+ <=> trans-3-Chloroallyl aldehyde + NADH + H+ (R05233, EC 1.1.1.1). Catalysed by S-(hydroxymethyl)glutathione dehydrogenase / alcohol dehydrogenase: JHW33_01510; acetaldehyde dehydrogenase / alcohol dehydrogenase: adhE; alcohol dehydrogenase: fucO, JHW33_24695.
trans-3-Chloroallyl aldehyde <=> trans-3-Chloroacrylic acid. trans-3-Chloroallyl aldehyde + H2O <=> trans-3-Chloroacrylic acid + 2 H+ (R05237, EC 1.2.1.3). Catalysed by aldehyde dehydrogenase (NAD+): JHW33_22670, JHW33_23105.
cis-3-Chloro-2-propene-1-ol <=> cis-3-Chloroallyl aldehyde. cis-3-Chloro-2-propene-1-ol + NAD+ <=> cis-3-Chloroallyl aldehyde + NADH + H+ (R05234, EC 1.1.1.1). Catalysed by S-(hydroxymethyl)glutathione dehydrogenase / alcohol dehydrogenase: JHW33_01510; acetaldehyde dehydrogenase / alcohol dehydrogenase: adhE; alcohol dehydrogenase: fucO, JHW33_24695.
cis-3-Chloroallyl aldehyde <=> cis-3-Chloroacrylic acid. cis-3-Chloroallyl aldehyde + H2O <=> cis-3-Chloroacrylic acid + 2 H+ (R05238, EC 1.2.1.3). Catalysed by aldehyde dehydrogenase (NAD+): JHW33_22670, JHW33_23105.
4-Hydroxyphthalate <=> 3-Hydroxybenzoate. 4-Hydroxyphthalate <=> 3-Hydroxybenzoate + CO2 (R05375, EC 4.1.1.55). Catalysed by 4,5-dihydroxyphthalate decarboxylase: JHW33_10315.
Benzoylacetyl-CoA <=> Benzoyl-CoA. Benzoylacetyl-CoA + CoA <=> Benzoyl-CoA + Acetyl-CoA (R05506, EC 2.3.1.16). Catalysed by acetyl-CoA acyltransferase: fadI, fadA.
cis-2-Chloro-4-carboxymethylenebut-2-en-1,4-olide <=> 2-Chloromaleylacetate. cis-2-Chloro-4-carboxymethylenebut-2-en-1,4-olide + H2O <=> 2-Chloromaleylacetate (R05511, EC 3.1.1.45). Catalysed by carboxymethylenebutenolidase: JHW33_00215, JHW33_15220.
trans-4-Carboxymethylenebut-2-en-4-olide <=> 2-Maleylacetate. trans-4-Carboxymethylenebut-2-en-4-olide + H2O <=> 2-Maleylacetate (R06838, EC 3.1.1.45). Catalysed by carboxymethylenebutenolidase: JHW33_00215, JHW33_15220.
Urea-1-carboxylate <=> CO2. Urea-1-carboxylate + H2O <=> 2 CO2 + 2 Ammonia (R00005, EC 3.5.1.54). Catalysed by allophanate hydrolase: atzF (JHW33_17000).
D-Mannonate <=> 2-Dehydro-3-deoxy-D-gluconate. D-Mannonate <=> 2-Dehydro-3-deoxy-D-gluconate + H2O (R05606, EC 4.2.1.8). Catalysed by mannonate dehydratase: uxuA (JHW33_06095); mannonate dehydratase: JHW33_22080, JHW33_23030, JHW33_25720.
2,5-Dichloro-carboxymethylenebut-2-en-4-olide <=> 2,5-Dichloro-4-oxohex-2-enedioate. 2,5-Dichloro-carboxymethylenebut-2-en-4-olide + H2O <=> 2,5-Dichloro-4-oxohex-2-enedioate (R06835, EC 3.1.1.45). Catalysed by carboxymethylenebutenolidase: JHW33_00215, JHW33_15220.
1-Hydroxymethylnaphthalene <=> 1-Naphthaldehyde. 1-Hydroxymethylnaphthalene + NAD+ <=> 1-Naphthaldehyde + NADH + H+ (R06917, EC 1.1.1.1). Catalysed by S-(hydroxymethyl)glutathione dehydrogenase / alcohol dehydrogenase: JHW33_01510; acetaldehyde dehydrogenase / alcohol dehydrogenase: adhE; alcohol dehydrogenase: fucO, JHW33_24695.
(2-Naphthyl)methanol <=> 2-Naphthaldehyde. (2-Naphthyl)methanol + NAD+ <=> 2-Naphthaldehyde + NADH + H+ (R06927, EC 1.1.1.1). Catalysed by S-(hydroxymethyl)glutathione dehydrogenase / alcohol dehydrogenase: JHW33_01510; acetaldehyde dehydrogenase / alcohol dehydrogenase: adhE; alcohol dehydrogenase: fucO, JHW33_24695.
(S)-Mandelate <=> alpha-Oxo-benzeneacetic acid. (S)-Mandelate + FMN <=> alpha-Oxo-benzeneacetic acid + Reduced FMN (R07664, EC 1.1.99.31). Catalysed by (S)-mandelate dehydrogenase: JHW33_05990.
Trinitrotoluene <=> 4-Hydroxylamino-2,6-dinitrotoluene. Trinitrotoluene + 2 NADPH + 2 H+ <=> 4-Hydroxylamino-2,6-dinitrotoluene + 2 NADP+ + H2O (R08014, EC 1.-.-.-). Catalysed by nitroreductase: nfsA (JHW33_04430); N-ethylmaleimide reductase: JHW33_00375, JHW33_03735, JHW33_07855.
Trinitrotoluene <=> 4-Hydroxylamino-2,6-dinitrotoluene. Trinitrotoluene + 2 NADH + 2 H+ <=> 4-Hydroxylamino-2,6-dinitrotoluene + 2 NAD+ + H2O (R08017, EC 1.-.-.-). Catalysed by nitroreductase: nfsA; N-ethylmaleimide reductase: JHW33_00375, JHW33_03735, JHW33_07855.
Trinitrotoluene <=> 2-Hydroxylamino-4,6-dinitrotoluene. Trinitrotoluene + 2 NADH + 2 H+ <=> 2-Hydroxylamino-4,6-dinitrotoluene + 2 NAD+ + H2O (R08042, EC 1.-.-.-). Catalysed by nitroreductase: nfsA; N-ethylmaleimide reductase: JHW33_00375, JHW33_03735, JHW33_07855.
Nerol <=> cis-Citral. Nerol + NADP+ <=> cis-Citral + NADPH + H+ (R08083, EC 1.1.1.183). Catalysed by alcohol/geraniol dehydrogenase (NADP+): JHW33_19820.
5-Fluoromuconolactone <=> 2-Maleylacetate. 5-Fluoromuconolactone + H2O <=> 2-Maleylacetate + Hydrofluoric acid (R08120, EC 3.1.1.45). Catalysed by carboxymethylenebutenolidase: JHW33_00215, JHW33_15220.
4-Fluoromuconolactone <=> 2-Maleylacetate. 4-Fluoromuconolactone + H2O <=> 2-Maleylacetate + Hydrofluoric acid (R08121, EC 3.1.1.45). Catalysed by carboxymethylenebutenolidase: JHW33_00215, JHW33_15220.
L-Fucono-1,5-lactone <=> L-Fuconate. L-Fucono-1,5-lactone + H2O <=> L-Fuconate (R10689, EC 3.1.1.120). Catalysed by L-fucono-1,5-lactonase: JHW33_23675.
L-Fuconate <=> 2-Dehydro-3-deoxy-L-fuconate. L-Fuconate <=> 2-Dehydro-3-deoxy-L-fuconate + H2O (R03688, EC 4.2.1.68). Catalysed by L-fuconate dehydratase: JHW33_23680.
2-Dehydro-3-deoxy-L-fuconate <=> 2,4-Diketo-3-deoxy-L-fuconate. 2-Dehydro-3-deoxy-L-fuconate + NAD+ <=> 2,4-Diketo-3-deoxy-L-fuconate + NADH + H+ (R10690, EC 1.1.1.434). Catalysed by 2-dehydro-3-deoxy-L-fuconate 4-dehydrogenase: JHW33_23690.
2,3,5-Trichlorodienelactone <=> 2,3,5-Trichloromaleylacetate. 2,3,5-Trichlorodienelactone + H2O <=> 2,3,5-Trichloromaleylacetate (R09136, EC 3.1.1.45). Catalysed by carboxymethylenebutenolidase: JHW33_00215, JHW33_15220.
3-Chloro-2-methyldienelactone <=> 3-Chloro-2-methylmaleylacetate. 3-Chloro-2-methyldienelactone + H2O <=> 3-Chloro-2-methylmaleylacetate (R09220, EC 3.1.1.45). Catalysed by carboxymethylenebutenolidase: JHW33_00215, JHW33_15220.
2-Chloro-5-methyl-cis-dienelactone <=> 2-Chloro-5-methylmaleylacetate. 2-Chloro-5-methyl-cis-dienelactone + H2O <=> 2-Chloro-5-methylmaleylacetate (R09222, EC 3.1.1.45). Catalysed by carboxymethylenebutenolidase: JHW33_00215, JHW33_15220.
Gallate <=> 1,2,3-Trihydroxybenzene. Gallate <=> 1,2,3-Trihydroxybenzene + CO2 (R03247, EC 4.1.1.59). Catalysed by gallate decarboxylase subunit C: JHW33_25020.
Gallate <=> (1E)-4-Oxobut-1-ene-1,2,4-tricarboxylate. Gallate + Oxygen <=> (1E)-4-Oxobut-1-ene-1,2,4-tricarboxylate (R09565, EC 1.13.11.57). Catalysed by gallate dioxygenase: JHW33_03865.
Ethanol <=> Acetaldehyde. Ethanol + Ubiquinone <=> Acetaldehyde + Ubiquinol (R09479, EC 1.1.5.5). Catalysed by alcohol dehydrogenase (quinone), cytochrome c subunit: JHW33_23470.
Methanesulfonic acid <=> Sulfite. Methanesulfonic acid + Reduced FMN + Oxygen <=> FMN + Sulfite + H2O + Formaldehyde (R10206, EC 1.14.14.34, 1.14.14.5). Catalysed by FMN reductase: ssuE (JHW33_01930); alkanesulfonate monooxygenase: ssuD (JHW33_01920), JHW33_05640.
Oxamate <=> Ammonia + Oxalate. Oxamate + H2O <=> Oxalate + Ammonia (R11617, EC 3.5.1.126). Catalysed by oxamate amidohydrolase: JHW33_21370.
beta-L-Fucopyranose <=> L-Fucono-1,5-lactone. beta-L-Fucopyranose + NADP+ <=> L-Fucono-1,5-lactone + NADPH + H+ (R13105, EC 1.1.1.435). Catalysed by L-fucose dehydrogenase: JHW33_23670.
3,24-Dioxocholest-4-en-26-oyl-CoA <=> 3-Oxochol-4-en-24-oyl-CoA. 3,24-Dioxocholest-4-en-26-oyl-CoA + CoA <=> 3-Oxochol-4-en-24-oyl-CoA + Propanoyl-CoA (R13467, EC 2.3.1.16). Catalysed by acetyl-CoA acyltransferase: fadI, fadA.
3,22-Dioxochol-4-en-24-oyl-CoA <=> 3-Oxopregnene-20-carboxyl-CoA. 3,22-Dioxochol-4-en-24-oyl-CoA + CoA <=> 3-Oxopregnene-20-carboxyl-CoA + Acetyl-CoA (R13471, EC 2.3.1.16). Catalysed by acetyl-CoA acyltransferase: fadI, fadA.
3-[(3aS,4S,5R,7aS)-5-Hydroxy-7a-methyl-1-oxooctahydro-1H-inden-4-yl]-3-oxopropanoyl-CoA <=> (3aS,4S,5R,7aS)-5-Hydroxy-7a-methyl-1-oxooctahydro-1H-indene-4-carboxyl-CoA + Acetyl-CoA. 3-[(3aS,4S,5R,7aS)-5-Hydroxy-7a-methyl-1-oxooctahydro-1H-inden-4-yl]-3-oxopropanoyl-CoA + CoA <=> (3aS,4S,5R,7aS)-5-Hydroxy-7a-methyl-1-oxooctahydro-1H-indene-4-carboxyl-CoA + Acetyl-CoA (R13479, EC 2.3.1.16). Catalysed by acetyl-CoA acyltransferase: fadI, fadA.
9-Carboxy-6-methyl-3,7-dioxononanoyl-CoA <=> 7-Carboxy-4-methyl-5-oxoheptanoyl-CoA. 9-Carboxy-6-methyl-3,7-dioxononanoyl-CoA + CoA <=> 7-Carboxy-4-methyl-5-oxoheptanoyl-CoA + Acetyl-CoA (R13483, EC 2.3.1.16). Catalysed by acetyl-CoA acyltransferase: fadI, fadA.
Guanidine <=> Carboxyguanidine. ATP + Guanidine + HCO3- <=> ADP + Orthophosphate + Carboxyguanidine (R13626, EC 6.3.4.26). Catalysed by urea/guanidine carboxylase: uca (JHW33_16995).

Other genes on the map:
kduI (JHW33_08175): 5-dehydro-4-deoxy-D-glucuronate isomerase [K01815; EC 5.3.1.17]
JHW33_24085: cupin domain-containing protein [K26933; EC 4.2.99.25]
JHW33_23665: L-rhamnose mutarotase [K29028; EC 5.1.3.29]

The pathway described above: Microbial metabolism in diverse environments - Rahnella aceris ZF458
KEGG pathway race01120

Modules complete in this genome:
Pentose phosphate pathway (Pentose phosphate cycle) (M00004)
Pentose phosphate pathway, oxidative phase, glucose-6P => ribulose-5P (M00006)
Pentose phosphate pathway, non-oxidative phase, fructose-6P => ribose-5P (M00007)
Entner-Doudoroff pathway, glucose-6P => glyceraldehyde-3P + pyruvate (M00008)
Assimilatory sulfate reduction, sulfate => H2S (M00176)
Ascorbate degradation, ascorbate => D-xylulose-5P (M00550)
Assimilatory nitrate reduction, nitrate => ammonia (M00531)
Dissimilatory nitrate reduction, nitrate => ammonia (M00530)
Galacturonate degradation, bacteria, galacturonate => pyruvate + glyceraldehyde-3P (M00631)
Phosphate acetyltransferase-acetate kinase pathway, acetyl-CoA => acetate (M00579)
CAM (Crassulacean acid metabolism), dark (M00168)
Nitrogen fixation, nitrogen => ammonia (M00175)
